MetaDraft reactions usr-iYL1228 in Lactiplantibacillus plantarum WCFS1
Subsystem of MD3 (SystemsBioinformatics/pub-data), a genome-scale metabolic model of Lactiplantibacillus plantarum WCFS1. It holds 15 reactions and 9 genes.

1. Ribitol dehydrogenase, EC 1.1.1.56
   NAD+ + Ribitol <-> H+ + NADH + D-Ribulose  (cytosol)
   Genes: lp_3110
   KEGG R01895; MetaNetX MNXR103437

2. Glutarate-semialdehyde:NAD+ oxidoreductase, EC 1.2.1.20
   H2O + NAD+ + 5-Oxopentanoate <-> Glutarate + 2 H+ + NADH  (cytosol)
   Genes: lp_3092
   KEGG R02401; MetaNetX MNXR102248

3. 4 hydroxyphenylacetate 3 monooxygenase nadh, EC 1.14.14.9
   4-Hydroxyphenylacetate + H+ + NADH + O2 -> 3-4-Dihydroxyphenylacetate + H2O + NAD+  (cytosol)
   Genes: lp_0070
   KEGG R02698; MetaNetX MNXR95019

4. Succinate-semialdehyde dehydrogenase (NADP), EC 1.2.1.16, 1.2.1.79
   H2O + NADP+ + Succinic semialdehyde -> 2 H+ + NADPH + Succinate  (cytosol)
   Genes: lp_3092
   KEGG R00714; MetaNetX MNXR104541

5. Selenocysteine synthase, EC 2.9.1.1
   Selenophosphate + L-Seryl-tRNA(Sec) -> H+ + Phosphate + L-Selenocysteinyl-tRNA(Sec)  (cytosol)
   Genes: lp_0251
   KEGG R08219; MetaNetX MNXR104314

6. 1,3-propanediol dehydrogenase, EC 1.1.1.202
   3-Hydroxypropanal + H+ + NADH -> 1,3-Propanediol + NAD+  (cytosol)
   Genes: lp_3051
   KEGG R03119; MetaNetX MNXR94691

7. 3-oxoadipate enol-lactone hydrolase, EC 3.1.1.24
   5-Oxo-4,5-dihydrofuran-2-acetate + H2O -> 3-Oxoadipate + H+  (cytosol)
   Genes: lp_0122
   KEGG R02991; MetaNetX MNXR102247

8. Succinate-semialdehyde dehydrogenase (NAD), EC 1.2.1.16, 1.2.1.24
   H2O + NAD+ + Succinic semialdehyde -> 2 H+ + NADH + Succinate  (cytosol)
   Genes: lp_3092
   KEGG R00713; MetaNetX MNXR104540

9. Beta-glucoside kinase
   ATP + Cellobiose + H2O -> ADP + D-Glucose 6-phosphate + D-Glucose + H+  (cytosol)
   Genes: lp_0441
   MetaNetX MNXR96243

10. 2-hydroxyhepta-2,4-diene-1,7-dioate isomerase
   2-Hydroxyhepta-2-4-dienedioate <-> 2-Oxohept-3-ene-1,7-dioate  (cytosol)
   Genes: lp_0931
   MetaNetX MNXR100631

11. Ribonucleoside-triphosphate reductase (CTP) (flavodoxin)
   CTP + Flavodoxin (reduced) - obsolete -> DCTP + Flavodoxin (oxidized) - obsolete + H2O  (cytosol)
   Genes: lp_1477
   MetaNetX MNXR104077

12. Flavodoxin reductase (NADPH), EC 1.19.1.1
   Flavodoxin (oxidized) - obsolete + H+ + NADPH -> Flavodoxin (reduced) - obsolete + NADP+  (cytosol)
   Genes: lp_1477
   KEGG R11485; MetaNetX MNXR99598

13. Ribonucleoside-triphosphate reductase (UTP) (flavodoxin)
   Flavodoxin (reduced) - obsolete + UTP -> DUTP + Flavodoxin (oxidized) - obsolete + H2O  (cytosol)
   Genes: lp_1477
   MetaNetX MNXR104080

14. Ribonucleoside-triphosphate reductase (GTP) (flavodoxin)
   Flavodoxin (reduced) - obsolete + GTP -> DGTP + Flavodoxin (oxidized) - obsolete + H2O  (cytosol)
   Genes: lp_1477
   MetaNetX MNXR104074

15. Ribonucleoside-triphosphate reductase (ATP) (flavodoxin)
   ATP + Flavodoxin (reduced) - obsolete -> DATP + Flavodoxin (oxidized) - obsolete + H2O  (cytosol)
   Genes: lp_1477
   MetaNetX MNXR104071